One subsystem of ecModel_batch (SysBioChalmers/EnzymeConstrained_humanModels), a genome-scale metabolic model of Homo sapiens: 49 reactions and 28 genes.

1. (arm)
   O2 + tetrahydrobiopterin + tryptophan => pmet_HMR_4537  (cytosol)
   Genes: TPH1 or TPH2

2. (No1)
   pmet_HMR_4537 [cytosol] + 4.1275e-05 prot_P17752 [extracellular] => 4alpha-hydroxytetrahydrobiopterin [cytosol] + 5-hydroxy-L-tryptophan [cytosol]
   Genes: TPH1

3. (No1)
   5-hydroxy-L-tryptophan [cytosol] + H+ [cytosol] + 0.00041459 prot_P20711 [extracellular] => CO2 [cytosol] + serotonin [cytosol]
   Genes: DDC

4. (No1)
   acetyl-CoA [cytosol] + serotonin [cytosol] + 1.0725e-05 prot_Q16613 [extracellular] => CoA [cytosol] + H+ [cytosol] + N-acetyl-serotonin [cytosol]
   Genes: AANAT

5. (No1)
   N-acetyl-serotonin [cytosol] + SAM [cytosol] + 3.1566e-06 prot_P46597 [extracellular] => H+ [cytosol] + melatonin [cytosol] + SAH [cytosol]
   Genes: ENSG00000196433

6. (arm)
   melatonin + O2 => pmet_HMR_4550  (cytosol)
   Genes: IDO1 or IDO2

7. (No1)
   9.5785e-05 prot_P14902 [extracellular] + pmet_HMR_4550 [cytosol] => formyl-N-acetyl-5-methoxykynurenamine [cytosol]
   Genes: IDO1

8. (No2)
   2.1204e-05 prot_Q6ZQW0 [extracellular] + pmet_HMR_4550 [cytosol] => formyl-N-acetyl-5-methoxykynurenamine [cytosol]
   Genes: IDO2

9. (reversible) (arm)
   hydroxide + melatonin => pmet_HMR_4548_REV  (cytosol)
   Genes: CYP1B1 or CYP1A1 or CYP1A2

10. (reversible) (No1)
   2.2694e-06 prot_Q16678 [extracellular] + pmet_HMR_4548_REV [cytosol] => 6-hydroxymelatonin [cytosol] + H+ [cytosol]
   Genes: CYP1B1

11. (arm)
   6-hydroxymelatonin + H+ => pmet_HMR_4548  (cytosol)
   Genes: CYP1B1 or CYP1A1 or CYP1A2

12. (No1)
   2.2694e-06 prot_Q16678 [extracellular] + pmet_HMR_4548 [cytosol] => hydroxide [cytosol] + melatonin [cytosol]
   Genes: CYP1B1

13. (No2)
   2.2694e-06 prot_P04798 [extracellular] + pmet_HMR_4548 [cytosol] => hydroxide [cytosol] + melatonin [cytosol]
   Genes: CYP1A1

14. (No3)
   2.2694e-06 prot_P05177 [extracellular] + pmet_HMR_4548 [cytosol] => hydroxide [cytosol] + melatonin [cytosol]
   Genes: CYP1A2

15. (reversible) (No2)
   2.2694e-06 prot_P04798 [extracellular] + pmet_HMR_4548_REV [cytosol] => 6-hydroxymelatonin [cytosol] + H+ [cytosol]
   Genes: CYP1A1

16. (reversible) (No3)
   2.2694e-06 prot_P05177 [extracellular] + pmet_HMR_4548_REV [cytosol] => 6-hydroxymelatonin [cytosol] + H+ [cytosol]
   Genes: CYP1A2

17. (arm)
   H2O + O2 + serotonin => pmet_HMR_4558  (cytosol)
   Genes: MAOB or MAOA

18. (No1)
   1.4934e-05 prot_P27338 [extracellular] + pmet_HMR_4558 [cytosol] => 5-hydroxyindoleacetaldehyde [cytosol] + H+ [cytosol] + H2O2 [cytosol] + NH3 [cytosol]
   Genes: MAOB

19. (arm)
   5-hydroxyindoleacetaldehyde + H2O + NAD+ => pmet_HMR_4559  (cytosol)
   Genes: ALDH3A2 or ALDH2 or ALDH1B1 or ALDH9A1 or ALDH7A1

20. (No1)
   7.9365e-05 prot_P51648 [extracellular] + pmet_HMR_4559 [cytosol] => 5-hydroxyindoleacetate [cytosol] + 2 H+ [cytosol] + NADH [cytosol]
   Genes: ALDH3A2

21. (No1)
   5-hydroxyindoleacetate [cytosol] + SAM [cytosol] + 3.1566e-06 prot_P46597 [extracellular] => 5-methoxyindoleacetate [cytosol] + H+ [cytosol] + SAH [cytosol]
   Genes: ENSG00000196433

22. (No2)
   7.9365e-05 prot_P05091 [extracellular] + pmet_HMR_4559 [cytosol] => 5-hydroxyindoleacetate [cytosol] + 2 H+ [cytosol] + NADH [cytosol]
   Genes: ALDH2

23. (No3)
   7.9365e-05 prot_P30837 [extracellular] + pmet_HMR_4559 [cytosol] => 5-hydroxyindoleacetate [cytosol] + 2 H+ [cytosol] + NADH [cytosol]
   Genes: ALDH1B1

24. (No4)
   7.9365e-05 prot_P49189 [extracellular] + pmet_HMR_4559 [cytosol] => 5-hydroxyindoleacetate [cytosol] + 2 H+ [cytosol] + NADH [cytosol]
   Genes: ALDH9A1

25. (No5)
   7.9365e-05 prot_P49419 [extracellular] + pmet_HMR_4559 [cytosol] => 5-hydroxyindoleacetate [cytosol] + 2 H+ [cytosol] + NADH [cytosol]
   Genes: ALDH7A1

26. (No1)
   5-hydroxyindoleacetaldehyde [cytosol] + H2O [cytosol] + O2 [cytosol] + 9.2593e-06 prot_Q06278 [extracellular] => 5-hydroxyindoleacetate [cytosol] + H+ [cytosol] + H2O2 [cytosol]
   Genes: AOX1

27. (arm)
   5-hydroxyindoleacetaldehyde + H+ + NADPH => pmet_HMR_4561  (cytosol)
   Genes: ADHFE1 or ADH6 or ADH1A or ADH7 or ADH1B or ADH5 or ADH4 or ADH1C

28. (No1)
   0.0064977 prot_Q8IWW8 [extracellular] + pmet_HMR_4561 [cytosol] => 5-hydroxytryptophol [cytosol] + NADP+ [cytosol]
   Genes: ADHFE1

29. (arm)
   5-hydroxytryptophol + SAM => pmet_HMR_4563  (cytosol)
   Genes: COMT or LRRC51

30. (No1)
   0.00028058 prot_P21964 [extracellular] + pmet_HMR_4563 [cytosol] => 5-methoxytryptophol [cytosol] + H+ [cytosol] + SAH [cytosol]
   Genes: COMT

31. (No2)
   0.00028058 prot_Q8WZ04 [extracellular] + pmet_HMR_4563 [cytosol] => 5-methoxytryptophol [cytosol] + H+ [cytosol] + SAH [cytosol]
   Genes: LRRC51

32. (reversible) (arm)
   5-hydroxytryptophol + NADP+ => pmet_HMR_4561_REV  (cytosol)
   Genes: ADHFE1 or ADH6 or ADH1A or ADH7 or ADH1B or ADH5 or ADH4 or ADH1C

33. (reversible) (No1)
   0.0064977 prot_Q8IWW8 [extracellular] + pmet_HMR_4561_REV [cytosol] => 5-hydroxyindoleacetaldehyde [cytosol] + H+ [cytosol] + NADPH [cytosol]
   Genes: ADHFE1

34. (reversible) (No2)
   9.812e-07 prot_P28332 [extracellular] + pmet_HMR_4561_REV [cytosol] => 5-hydroxyindoleacetaldehyde [cytosol] + H+ [cytosol] + NADPH [cytosol]
   Genes: ADH6

35. (reversible) (No3)
   9.812e-07 prot_P07327 [extracellular] + pmet_HMR_4561_REV [cytosol] => 5-hydroxyindoleacetaldehyde [cytosol] + H+ [cytosol] + NADPH [cytosol]
   Genes: ADH1A

36. (reversible) (No4)
   9.812e-07 prot_P40394 [extracellular] + pmet_HMR_4561_REV [cytosol] => 5-hydroxyindoleacetaldehyde [cytosol] + H+ [cytosol] + NADPH [cytosol]
   Genes: ADH7

37. (reversible) (No5)
   9.812e-07 prot_P00325 [extracellular] + pmet_HMR_4561_REV [cytosol] => 5-hydroxyindoleacetaldehyde [cytosol] + H+ [cytosol] + NADPH [cytosol]
   Genes: ADH1B

38. (reversible) (No6)
   9.812e-07 prot_P11766 [extracellular] + pmet_HMR_4561_REV [cytosol] => 5-hydroxyindoleacetaldehyde [cytosol] + H+ [cytosol] + NADPH [cytosol]
   Genes: ADH5

39. (reversible) (No7)
   9.812e-07 prot_P08319 [extracellular] + pmet_HMR_4561_REV [cytosol] => 5-hydroxyindoleacetaldehyde [cytosol] + H+ [cytosol] + NADPH [cytosol]
   Genes: ADH4

40. (reversible) (No8)
   9.812e-07 prot_P00326 [extracellular] + pmet_HMR_4561_REV [cytosol] => 5-hydroxyindoleacetaldehyde [cytosol] + H+ [cytosol] + NADPH [cytosol]
   Genes: ADH1C

41. (No2)
   5.7774e-08 prot_P28332 [extracellular] + pmet_HMR_4561 [cytosol] => 5-hydroxytryptophol [cytosol] + NADP+ [cytosol]
   Genes: ADH6

42. (No3)
   5.7774e-08 prot_P07327 [extracellular] + pmet_HMR_4561 [cytosol] => 5-hydroxytryptophol [cytosol] + NADP+ [cytosol]
   Genes: ADH1A

43. (No4)
   5.7774e-08 prot_P40394 [extracellular] + pmet_HMR_4561 [cytosol] => 5-hydroxytryptophol [cytosol] + NADP+ [cytosol]
   Genes: ADH7

44. (No5)
   5.7774e-08 prot_P00325 [extracellular] + pmet_HMR_4561 [cytosol] => 5-hydroxytryptophol [cytosol] + NADP+ [cytosol]
   Genes: ADH1B

45. (No6)
   5.7774e-08 prot_P11766 [extracellular] + pmet_HMR_4561 [cytosol] => 5-hydroxytryptophol [cytosol] + NADP+ [cytosol]
   Genes: ADH5

46. (No7)
   5.7774e-08 prot_P08319 [extracellular] + pmet_HMR_4561 [cytosol] => 5-hydroxytryptophol [cytosol] + NADP+ [cytosol]
   Genes: ADH4

47. (No8)
   5.7774e-08 prot_P00326 [extracellular] + pmet_HMR_4561 [cytosol] => 5-hydroxytryptophol [cytosol] + NADP+ [cytosol]
   Genes: ADH1C

48. (No2)
   1.4934e-05 prot_P21397 [extracellular] + pmet_HMR_4558 [cytosol] => 5-hydroxyindoleacetaldehyde [cytosol] + H+ [cytosol] + H2O2 [cytosol] + NH3 [cytosol]
   Genes: MAOA

49. (No2)
   pmet_HMR_4537 [cytosol] + 4.1275e-05 prot_Q8IWU9 [extracellular] => 4alpha-hydroxytetrahydrobiopterin [cytosol] + 5-hydroxy-L-tryptophan [cytosol]
   Genes: TPH2

Genes: TPH1, TPH2, DDC, AANAT, ENSG00000196433, CYP1B1, CYP1A1, CYP1A2, IDO1, IDO2, MAOB, MAOA, ALDH3A2, ALDH2, ALDH1B1, ALDH9A1, ALDH7A1, AOX1, ADHFE1, ADH6, ADH1A, ADH7, ADH1B, ADH5, ADH4, ADH1C, COMT, LRRC51

Subsystem: Serotonin and melatonin biosynthesis